A KEGG organism pathway
Organism: Mycoplasmoides gallisepticum R(high) (Prokaryotes > Bacteria > Mycoplasmatota > Mycoplasmoides)
Projected from a reference pathway through KEGG orthologs, so not all of it need apply to this organism.

Genes
  MGAH_r07: signal recognition particle 4.5S RNA [K01983]
  secA (MGAH_0670): protein translocase subunit secA [K03070; EC 7.4.2.8]
  secE (MGAH_0474): preprotein translocase subunit SecE [K03073]
  MGAH_0122: preprotein translocase subunit SecG [K03075]
  secY (MGAH_0740): preprotein translocase subunit SecY [K03076]
  lepB (MGAH_1091): putative signal peptidase I [K03100; EC 3.4.21.89]
  lspA (MGAH_0997): Lipoprotein signal peptidase [K03101; EC 3.4.23.36]
  ffh (MGAH_1143): signal recognition particle protein Ffh [K03106; EC 3.6.5.4]
  ftsY (MGAH_0919): fused signal recognition particle receptor [K03110]
  yidC (MGAH_0631): YidC/Oxa1 family membrane protein insertase [K03217]
  MGAH_0954: SecD/SecF fusion protein [K12257]

This pathway is Protein export - Mycoplasmoides gallisepticum R(high).
KEGG pathway mgh03060
Class: Genetic Information Processing > Folding, sorting and degradation

The protein export is the active transport of proteins from the cytoplasm to the exterior of the cell, or to the periplasmic compartment in Gram-negative bacteria. The sec dependent pathway is the general protein export system that transports newly synthesized proteins into or across the cell membrane. The translocation channel is formed from a conserved trimeric membrane protein complex, called the Sec61/SecY complex. The twin-arginine translocation (Tat) pathway is another protein transport system that transports folded proteins in bacteria, archaea, and chloroplasts. Many Tat systems comprise three functionally different membrane proteins, TatA, TatB, and TatC, but TatA and TatE seem to have overlapping functions, with TatA having by far the more important role.
